One subsystem of AGORA2 Streptococcus pneumoniae GA43264, a genome-scale metabolic model of Streptococcus pneumoniae GA43264, version 2.01: 3 reactions and 2 genes.

- Dimethylallyl diphosphate + Isopentenyl diphosphate -> Geranyl diphosphate + Diphosphate in the cytosol. Dimethylallyltranstransferase (EC 2.5.1.1), encoded by unknown genes and CN16_RS09285 and unknown gene. Rhea 22411; KEGG R01658; MetaNetX MNXR97512.
- Geranyl diphosphate + Isopentenyl diphosphate -> Farnesyl diphosphate + Diphosphate in the cytosol. Geranyltranstransferase (EC 2.5.1.10), encoded by unknown gene and CN16_RS09285 and unknown genes. Rhea 19364; KEGG R02003; MetaNetX MNXR99634.
- Farnesyl diphosphate + Isopentenyl diphosphate -> Diphosphate + trans,trans,cis-Geranylgeranyl diphosphate in the cytosol. Farnesyltranstransferase (Trans, Trans, Cis-Geranylgeranyl Diphosphate-Generating) (EC 2.5.1.-), encoded by CN16_RS04580. MetaNetX MNXR99666.

Subsystem: Cholesterol metabolism